One subsystem of workspaceSIIIKEstillAddingMetsAndMBs12thSep (franciscozorrilla/Chalmers-iGEM2018), a genome-scale metabolic model of an organism or community that the file does not name: 15 reactions and 18 genes.

1. alcohol dehydrogenase (glycerol, NADP), EC 1.1.1.-, 1.1.1.21
   D-glyceraldehyde + H+ + NADPH => glycerol + NADP(+)  (system)
   Genes: KQC41035.1 or KQC42888.1 or KQC43471.1 or KQC44632.1 or KQC45555.1
   Note: Included by getModelFromHomology

2. aldehyde dehydrogenase (2-methylbutanol, NADP), EC 1.1.1.-, 1.1.1.2
   2-methylbutanal + H+ + NADPH => 2-methylbutanol + NADP(+)  (system)
   Genes: KQC41035.1 or KQC42065.1 or KQC44632.1 or KQC45188.1 or KQC45555.1
   Note: Included by getModelFromHomology

3. aldehyde dehydrogenase (2-phenylethanol, NADP), EC 1.1.1.2
   H+ + NADPH + phenylacetaldehyde => 2-phenylethanol + NADP(+)  (system)
   Genes: KQC42065.1 or KQC45188.1
   Note: Included by getModelFromHomology

4. aldehyde dehydrogenase (isoamyl alcohol, NADP), EC 1.1.1.2
   3-methylbutanal + H+ + NADPH => isoamylol + NADP(+)  (system)
   Genes: KQC42065.1 or KQC45188.1
   Note: Included by getModelFromHomology

5. aldehyde dehydrogenase (isobutyl alcohol, NADP), EC 1.1.1.2
   H+ + isobutyraldehyde + NADPH => isobutanol + NADP(+)  (system)
   Genes: KQC42065.1 or KQC45188.1
   Note: Included by getModelFromHomology

6. arabinose reductase, EC 1.1.1.-, 1.1.1.21
   H+ + L-arabinose + NADPH => L-arabinitol + NADP(+)  (system)
   Genes: KQC42888.1 or KQC43471.1
   Note: Included by getModelFromHomology

7. D-sorbitol dehydrogenase (D-fructose producing), EC 1.1.1.14
   D-glucitol + NAD => D-fructose + H+ + NADH  (system)
   Genes: KQC42193.1 or KQC45183.1
   Note: Included by getModelFromHomology

8. endopolygalacturonase, EC 3.2.1.15
   H2O + pectin => D-galacturonate  (system)
   Genes: KQC42835.1
   Note: Included by getModelFromHomology

9. L-lactaldehyde:NADP+ 1-oxidoreductase, EC 1.1.1.-, 1.1.1.21, 1.1.1.265, 1.1.1.283
   H+ + methylglyoxal + NADPH => (S)-lactaldehyde + NADP(+)  (system)
   Genes: KQC41275.1 or KQC42888.1 or KQC43471.1 or KQC43915.1 or KQC44014.1 or KQC44477.1
   Note: Included by getModelFromHomology

10. L-sorbitol dehydrogenase (L-sorbose-producing), EC 1.1.1.14
   L-glucitol + NAD => H+ + L-sorbose + NADH  (system)
   Genes: KQC42193.1 or KQC45183.1
   Note: Included by getModelFromHomology

11. ribulose 5-phosphate 3-epimerase, EC 5.1.3.1
   D-ribulose 5-phosphate <=> D-xylulose 5-phosphate  (system)
   Genes: KQC43079.1
   Note: Included by getModelFromHomology

12. UTP-glucose-1-phosphate uridylyltransferase, EC 2.7.7.9
   D-glucose 1-phosphate + H+ + UTP <=> diphosphate + UDP-D-glucose  (system)
   Genes: KQC42663.1 or KQC43584.1
   Note: Included by getModelFromHomology

13. xylose reductase, EC 1.1.1.-, 1.1.1.21
   D-xylose + H+ + NADPH => NADP(+) + xylitol  (system)
   Genes: KQC42888.1 or KQC43471.1
   Note: Included by getModelFromHomology

14. xylitol dehydrogenase (D-xyulose-forming), EC 1.1.1.9
   NAD + xylitol => D-xylulose + H+ + NADH  (system)
   Genes: KQC42193.1 or KQC45183.1
   Note: Included by getModelFromHomology

15. xylulokinase, EC 2.7.1.17
   ATP + D-xylulose => ADP + D-xylulose 5-phosphate + H+  (system)
   Genes: KQC43706.1
   Note: Included by getModelFromHomology

Genes: KQC41035.1, KQC42888.1, KQC43471.1, KQC44632.1, KQC45555.1, KQC42065.1, KQC45188.1, KQC42193.1, KQC45183.1, KQC42835.1, KQC41275.1, KQC43915.1, KQC44014.1, KQC44477.1, KQC43079.1, KQC42663.1, KQC43584.1, KQC43706.1

Subsystem: Pentose and glucuronate interconversions